Pantothenate and CoA biosynthesis in Legionella pneumophila (strain Paris)
Subsystem of Path2Models BMID000000140605, a genome-scale metabolic model of Legionella pneumophila (strain Paris). It holds 15 reactions and 9 genes.
The model assigns no subsystems; reactions are grouped by the KEGG pathway of their KEGG reaction, so a group may be only a fragment of its pathway. Arrows are two-way because the pipeline did not curate directions.

reaction | equation | compartment | EC | gene rule | PMID
L-aspartate 1-carboxy-lyase (beta-alanine-forming) | H(+) + L-aspartate(1-) <-> CO(2) + beta-alanine zwitterion | intracellular | 4.1.1.11, 4.1.1.15 | lpp2996 | -
(R)-Pantoate:beta-alanine ligase (AMP-forming) | H(+) + diphosphate(3-) + AMP + (R)-pantothenate <-> beta-alanine zwitterion + ATP + (R)-pantoate | intracellular | 6.3.2.1 | lpp2716 | -
Pantothenate amidohydrolase | H2O + (R)-pantothenate <-> beta-alanine zwitterion + (R)-pantoate | intracellular | 3.5.1.22 | lpp2716 | -
N-[(R)-4'-Phosphopantothenoyl]-L-cysteine carboxy-lyase | H(+) + N-[(R)-4-phosphonatopantothenoyl]-L-cysteinate <-> CO(2) + D-pantetheine 4'-phosphate | intracellular | 4.1.1.36 | lpp2552 | -
ATP:pantothenate 4'-phosphotransferase | H(+) + D-pantetheine 4'-phosphate + ADP <-> pantetheine + ATP | intracellular | 2.7.1.33, 2.7.1.34 | lpp0973 | -
ATP:pantetheine-4'-phosphate adenylyltransferase | H(+) + ATP + D-pantetheine 4'-phosphate <-> diphosphate(3-) + 3'-dephospho-CoA(2-) | intracellular | 2.7.7.3 | lpp0609 | -
ATP:dephospho-CoA 3'-phosphotransferase | H(+) + CoA + ADP <-> ATP + 3'-dephospho-CoA(2-) | intracellular | 2.7.1.24 | lpp1423 | -
Dephospho-CoA nucleotidohydrolase | H2O + 3'-dephospho-CoA(2-) <-> 2 H(+) + AMP + D-pantetheine 4'-phosphate | intracellular | 3.6.1.9 | lpp0609 | -
(R)-4'-Phosphopantothenate:L-cysteine ligase | H(+) + diphosphate(3-) + AMP + N-[(R)-4-phosphonatopantothenoyl]-L-cysteinate <-> ATP + (R)-4'-phosphopantothenate + L-cysteine zwitterion | intracellular | 6.3.2.5 | lpp2552 | -
(R)-4'-Phosphopantothenate:L-cysteine ligase | (R)-4'-phosphopantothenate + L-cysteine zwitterion + CTP(3-) <-> H(+) + diphosphate(3-) + CMP + N-[(R)-4-phosphonatopantothenoyl]-L-cysteinate | intracellular | 6.3.2.5 | lpp2552 | -
ATP:pantothenate 4'-phosphotransferase | H(+) + N-[(R)-4-phosphonatopantothenoyl]-L-cysteinate + ADP <-> ATP + N-[(R)-pantothenoyl]-L-cysteinate | intracellular | 2.7.1.33 | lpp0973 | -
ATP:pantothenate 4'-phosphotransferase | H(+) + (R)-4'-phosphopantothenate + ADP <-> ATP + (R)-pantothenate | intracellular | 2.7.1.33 | lpp0973 | -
5,10-Methylenetetrahydrofolate:3-methyl-2-oxobutanoate hydroxymethyltransferase | (6R)-5,10-methylenetetrahydrofolate + H2O + 3-methyl-2-oxobutanoate <-> (6S)-5,6,7,8-tetrahydrofolate + 2-dehydropantoate | intracellular | 2.1.2.11 | lpp2715 | -
CoA:apo-[acyl-carrier-protein] pantetheinephosphotransferase | CoA + apo-[acyl-carrier protein] <-> adenosine 3',5'-bisphosphate + holo-[acyl-carrier protein] | intracellular | 2.7.8.-, 2.7.8.7 | lpp0848 | -
L-Valine:2-oxoglutarate aminotransferase | 3-methyl-2-oxobutanoate + L-glutamate <-> L-valine zwitterion + 2-oxoglutarate | intracellular | 2.6.1.42, 2.6.1.6 | lpp2230 | -